One subsystem of Lactobacillus sakei strain MFPB16A1401 (Tjmoutinho/Lactobacillus), a genome-scale metabolic model of Latilactobacillus sakei: 10 reactions and 9 genes.
The model file names no subsystems; reactions are grouped by the subsystem or pathway that their identifiers have in BiGG, VMH, KEGG or MetaCyc, so a group may be only a fragment of its pathway.

- ATP + 4--cytidine5-diphospho-2-C-methyl-D-erythritol <-> ADP + H+ + 2-phospho-4--cytidine5-diphospho-2-C-methyl-D-erythritol in the cytosol. ATP:4-(Cytidine 5'-diphospho)-2-C-methyl-D-erythritol 2-phosphotransferase (EC 2.7.1.148), encoded by 1599__SBML_DOTFSBML_DOT__peg_._1734.
- ATP + Mevalonic acid <-> ADP + H+ + 5-phosphomevalonate in the cytosol. ATP:(R)-mevalonate 5-phosphotransferase (EC 2.7.1.36), encoded by 1599__SBML_DOTFSBML_DOT__peg_._984 or 1599__SBML_DOTFSBML_DOT__peg_._1875.
- ATP + H+ + 5-phosphomevalonate <-> ADP + 5-diphosphomevalonate in the cytosol. ATP:(R)-5-phosphomevalonate phosphotransferase (EC 2.7.4.2), encoded by 1599__SBML_DOTFSBML_DOT__peg_._982.
- ATP + 5-diphosphomevalonate -> ADP + Phosphate + CO2 + Isopentenyldiphosphate in the cytosol. ATP:(R)-5-diphosphomevalonate carboxy-lyase (adding ATP; isopentenyl-diphosphate-forming) (EC 4.1.1.33), encoded by 1599__SBML_DOTFSBML_DOT__peg_._983.
- Isopentenyldiphosphate <-> DMAPP in the cytosol. Isopentenyl-diphosphate delta3-delta2-isomerase (EC 5.3.3.2), encoded by 1599__SBML_DOTFSBML_DOT__peg_._981.
- Isopentenyldiphosphate + DMAPP -> PPi + H+ + Geranyldiphosphate in the cytosol. Dimethylallyl-diphosphate:isopentenyl-diphosphate (EC 2.5.1.1), encoded by 1599__SBML_DOTFSBML_DOT__peg_._747.
- Isopentenyldiphosphate + Geranyldiphosphate -> PPi + H+ + Farnesyldiphosphate in the cytosol. Geranyl-diphosphate:isopentenyl-diphosphate geranyltrans-transferase (EC 2.5.1.10), encoded by 1599__SBML_DOTFSBML_DOT__peg_._747 or 1599__SBML_DOTFSBML_DOT__peg_._747.
- 8 Isopentenyldiphosphate + Farnesyldiphosphate <-> 8 PPi + 8 H+ + Bactoprenyl diphosphate in the cytosol. Undecaprenyl diphosphate synthase (EC 2.5.1.31), encoded by 1599__SBML_DOTFSBML_DOT__peg_._1329.
- 3 Isopentenyldiphosphate + Farnesyldiphosphate -> 3 PPi + 3 H+ + all-trans-Hexaprenyl diphosphate in the cytosol. (2E,6E)-farnesyl-diphosphate:isopentenyl-diphosphate farnesyltranstransferase (adding 3 isopentenyl units) (EC 2.5.1.83), no gene assigned.
- 2 NAD + CoA + Mevalonic acid <-> 2 NADH + 2 H+ + HMG-CoA in the cytosol. (R)-Mevalonate:NAD+ oxidoreductase (CoA-acetylating) (EC 1.1.1.88), encoded by 1599__SBML_DOTFSBML_DOT__peg_._1550.

Subsystem: Terpenoid backbone biosynthesis